bin7.mdl (vicru93/Community-scale-metabolic-modelling-in-AD): Porphyrin and chlorophyll metabolism
Organism: an organism or community that the file does not name
16 reactions and 1 gene.
The model file names no subsystems; reactions are grouped by the subsystem or pathway that their identifiers have in BiGG, VMH, KEGG or MetaCyc, so a group may be only a fragment of its pathway.

1. cob(I)alamin:NAD+ oxidoreductase, EC 1.16.1.4
   NAD + H+ + 2 Cbl <-> NADH + 2 Vitamin B12r  (cytosol)
   Genes: bin7.fa_assembly.RAST.CDS.1640
   Rhea 17484; KEGG R00099; MetaNetX MNXR134195, MNXR106387

2. 5-aminolevulinate hydro-lyase (adding 5-aminolevulinate and cyclizing; porphobilinogen-forming), EC 4.2.1.24
   2 5-Aminolevulinate -> 2 H2O + H+ + Porphobilinogen  (cytosol)
   Rhea 24067; KEGG R00036; MetaNetX MNXR103095

3. porphobilinogen:(4-[2-carboxyethyl]-3-[carboxymethyl]pyrrol-2-yl)methyltransferase (hydrolysing), EC 2.5.1.61, 4.3.1.8
   4 Porphobilinogen + H2O -> Hydroxymethylbilane + 4 NH3  (cytosol)
   Rhea 13188, 13186; KEGG R00084; MetaNetX MNXR100658

4. Hydroxymethylbilane hydro-lyase(cyclizing), EC 4.2.1.75
   Hydroxymethylbilane -> UroporphyrinogenIII + H2O  (cytosol)
   Rhea 18968; KEGG R03165; MetaNetX MNXR105139

5. S-Adenosyl-L-methionine:uroporphyrin-III C-methyltransferase, EC 2.1.1.107
   2 S-Adenosyl-L-methionine + UroporphyrinogenIII -> 2 S-Adenosyl-homocysteine + H+ + Precorrin 2  (cytosol)
   Rhea 32462, 32460; KEGG R03194; MetaNetX MNXR105137

6. S-Adenosyl-L-methionine:uroporphyrin-III C-methyltransferase, EC 1.3.1.76
   Precorrin 2 + NAD -> Sirohydrochlorin + NADH + 2 H+  (cytosol)
   Rhea 15616; KEGG R03947; MetaNetX MNXR104373

7. S-Adenosyl-L-methionine:uroporphyrin-III C-methyltransferase, EC 4.99.1.4
   Sirohydrochlorin + Fe2+ -> 2 H+ + Siroheme  (cytosol)
   Rhea 24363, 24361; KEGG R02864; MetaNetX MNXR104375

8. Uroporphyrinogen-III carboxy-lyase, EC 4.1.1.37
   4 H+ + UroporphyrinogenIII -> 4 CO2 + CoproporphyrinogenIII  (cytosol)
   Rhea 19868, 19866; KEGG R03197; MetaNetX MNXR105140

9. coproporphyrinogen-III:S-adenosyl-L-methionine oxidoreductase(decarboxylating), EC 1.3.99.22, 1.3.98.3
   CoproporphyrinogenIII + 2 S-Adenosyl-L-methionine -> 2 CO2 + 2 L-Methionine + ProtoporphyrinogenIX + 2 5'-Deoxyadenosine  (cytosol)
   Rhea 15426, 15428; KEGG R06895; MetaNetX MNXR96881

10. ATP:cobinamide Cobeta-adenosyltransferase, EC 2.5.1.17
   ATP + H+ + Cobinamide -> Triphosphate + Adenosyl cobinamide  (cytosol)
   Rhea 14728; KEGG R07268; MetaNetX MNXR110951, MNXR134792

11. Adenosyl cobinamide kinase, EC 2.7.1.156
   Adenosyl cobinamide + ATP -> Adenosyl cobinamide phosphate + ADP + H+  (cytosol)
   Rhea 15772, 15770; KEGG R05221; MetaNetX MNXR95465

12. Adenosyl cobinamide phosphate guanyltransferase, EC 2.7.7.62
   GTP + Adenosyl cobinamide phosphate -> Adenosylcobinamide-GDP + PPi + H+  (cytosol)
   Rhea 22715; KEGG R05222; MetaNetX MNXR95216

13. Adenosylcobalamin 5'-phosphate synthase, EC 2.7.8.26
   alpha-Ribazole + Adenosylcobinamide-GDP -> H+ + GMP + Calomide  (cytosol)
   Rhea 16052; KEGG R05223; MetaNetX MNXR125857

14. Nicotinate-nucleotide:dimethylbenzimidazole phospho-D-ribosyltransferase, EC 2.4.2.21
   Nicotinate ribonucleotide + Dimethylbenzimidazole -> H+ + Niacin + alpha-Ribazole 5'-phosphate  (cytosol)
   Rhea 11199, 11197; KEGG R04148; MetaNetX MNXR101979, MNXR139254

15. alpha-ribazole 5-phosphate phosphatase, EC 3.1.3.73
   alpha-Ribazole 5'-phosphate + H2O -> alpha-Ribazole + Phosphate  (cytosol)
   Rhea 24459, 30370; KEGG R04594; MetaNetX MNXR104116

16. protoheme ferro-lyase (protoporphyrin-forming), EC 4.99.1.1
   Protoporphyrin + Fe2+ -> Heme + 2 H+  (cytosol)
   Rhea 22586, 22587; KEGG R00310; MetaNetX MNXR138966, MNXR99471